One subsystem of EMBL GEMs Lysinibacillus sphaericus LMG 22257, a genome-scale metabolic model of Lysinibacillus sphaericus LMG 22257: 4 reactions and 3 genes.
The model file names no subsystems; reactions are grouped by the subsystem or pathway that their identifiers have in BiGG, VMH, KEGG or MetaCyc, so a group may be only a fragment of its pathway.

1. Allantoin transport in via proton symport
   Allantoin [extracellular space] + H+ [extracellular space] ⇌ Allantoin [cytosol] + H+ [cytosol]

2. Deoxyadenosine kinase, EC 2.7.1.76
   ATP + Deoxyadenosine → ADP + DAMP + H+  (cytosol)
   Genes: WP_075526441.1

3. Deoxyguanosine kinase, EC 2.7.1.113, 2.7.1.145, 2.7.1.74
   ATP + Deoxyguanosine → ADP + DGMP + H+  (cytosol)
   Genes: WP_075526442.1

4. Nucleoside diphosphate kinase  ATPIDP, EC 2.7.4.6
   ATP + IDP → ADP + ITP  (cytosol)
   Genes: WP_075528209.1

Genes: WP_075526441.1, WP_075526442.1, WP_075528209.1

Subsystem: Purine metabolism